A KEGG organism pathway
Organism: Paenibacillus polymyxa E681 (Prokaryotes > Bacteria > Bacilli > Paenibacillus) (part 3 of 3)
Genes are placed on KEGG's reference pathway by orthology. The organism may not use every step.

Further reactions
  sn-Glycerol 3-phosphate <=> Glycerone phosphate. sn-Glycerol 3-phosphate + NADP+ <=> Glycerone phosphate + NADPH + H+ (R00844, EC 1.1.1.94). Catalysed by glycerol-3-phosphate dehydrogenase (NAD(P)+): gpsA.
  sn-Glycerol 3-phosphate <=> Glycerone phosphate. sn-Glycerol 3-phosphate + FAD <=> Glycerone phosphate + FADH2 (R00848, EC 1.1.5.3). Catalysed by glycerol-3-phosphate dehydrogenase: PPE_04620.
  sn-Glycerol 3-phosphate <=> 1-Acyl-sn-glycerol 3-phosphate. Acyl phosphate + sn-Glycerol 3-phosphate <=> 1-Acyl-sn-glycerol 3-phosphate + Orthophosphate (R12241, EC 2.3.1.275). Catalysed by acyl phosphate:glycerol-3-phosphate acyltransferase: PPE_02767.
  D-Ribulose 5-phosphate <=> D-Xylulose 5-phosphate (R01529, EC 5.1.3.1). Catalysed by ribulose-phosphate 3-epimerase: PPE_02911.
  2-Polyprenyl-6-methoxy-1,4-benzoquinone <=> 2-Polyprenyl-3-methyl-6-methoxy-1,4-benzoquinone. 2-Polyprenyl-6-methoxy-1,4-benzoquinone + S-Adenosyl-L-methionine <=> 2-Polyprenyl-3-methyl-6-methoxy-1,4-benzoquinone + S-Adenosyl-L-homocysteine (R08774). Catalysed by demethylmenaquinone methyltransferase / 2-methoxy-6-polyprenyl-1,4-benzoquinol methylase: PPE_02751.
  D-Fructose 6-phosphate <=> D-Fructose 1,6-bisphosphate. ATP + D-Fructose 6-phosphate <=> ADP + D-Fructose 1,6-bisphosphate (R00756, EC 2.7.1.11). Catalysed by 6-phosphofructokinase 1: PPE_01700.
  D-Fructose 1,6-bisphosphate <=> Glycerone phosphate + D-Glyceraldehyde 3-phosphate (R01068, EC 4.1.2.13). Catalysed by fructose-bisphosphate aldolase, class II: PPE_00137.
  D-Glyceraldehyde 3-phosphate <=> Glycerone phosphate (R01015, EC 5.3.1.1). Catalysed by triosephosphate isomerase (TIM): tpiA (PPE_00197).
  D-Glyceraldehyde 3-phosphate <=> 3-Phospho-D-glyceroyl phosphate. D-Glyceraldehyde 3-phosphate + Orthophosphate + NAD+ <=> 3-Phospho-D-glyceroyl phosphate + NADH + H+ (R01061, EC 1.2.1.12). Catalysed by glyceraldehyde 3-phosphate dehydrogenase (phosphorylating): PPE_00195.
  D-Glyceraldehyde 3-phosphate + D-Fructose 6-phosphate <=> D-Erythrose 4-phosphate + D-Xylulose 5-phosphate. D-Fructose 6-phosphate + D-Glyceraldehyde 3-phosphate <=> D-Erythrose 4-phosphate + D-Xylulose 5-phosphate (R01067, EC 2.2.1.1). Catalysed by transketolase: PPE_01269.
  D-Glyceraldehyde 3-phosphate + Sedoheptulose 7-phosphate <=> D-Xylulose 5-phosphate + D-Ribose 5-phosphate. Sedoheptulose 7-phosphate + D-Glyceraldehyde 3-phosphate <=> D-Ribose 5-phosphate + D-Xylulose 5-phosphate (R01641, EC 2.2.1.1). Catalysed by transketolase: PPE_01269.
  D-Ribose 5-phosphate <=> 5-Phospho-alpha-D-ribose 1-diphosphate. ATP + D-Ribose 5-phosphate <=> AMP + 5-Phospho-alpha-D-ribose 1-diphosphate (R01049, EC 2.7.6.1). Catalysed by ribose-phosphate pyrophosphokinase: PPE_00037.
  D-Ribose 5-phosphate <=> D-Ribulose 5-phosphate (R01056, EC 5.3.1.6). Catalysed by ribose 5-phosphate isomerase A: PPE_01811.
  D-Glyceraldehyde 3-phosphate + Sedoheptulose 7-phosphate <=> D-Erythrose 4-phosphate + D-Fructose 6-phosphate. Sedoheptulose 7-phosphate + D-Glyceraldehyde 3-phosphate <=> D-Erythrose 4-phosphate + D-Fructose 6-phosphate (R08575, EC 2.2.1.2). Catalysed by transaldolase: PPE_01804.
  D-Fructose 6-phosphate <=> D-Fructose 1,6-bisphosphate. D-Fructose 1,6-bisphosphate + H2O <=> D-Fructose 6-phosphate + Orthophosphate (R00762, EC 3.1.3.11). Catalysed by fructose-1,6-bisphosphatase II: glpX (PPE_02171).
  L-2-Aminoadipate <=> 2-Oxoadipate. L-2-Aminoadipate + 2-Oxoglutarate <=> 2-Oxoadipate + L-Glutamate (R01939, EC 2.6.1.39). Catalysed by 2-aminoadipate transaminase: PPE_01430, PPE_03164.
  2-Oxoadipate <=> Glutaryl-CoA. 2-Oxoadipate + CoA + NAD+ <=> Glutaryl-CoA + CO2 + NADH + H+ (R01933, EC 1.2.1.-). Catalysed by dihydrolipoyl dehydrogenase: PPE_01610, PPE_02529, PPE_02823; 2-oxoglutarate dehydrogenase E2 component (dihydrolipoamide succinyltransferase): PPE_01350.
  Deacetylcephalosporin C <=> Cephalosporin C. Cephalosporin C + H2O <=> Deacetylcephalosporin C + Acetate (R03062, EC 3.1.1.41). Catalysed by cephalosporin-C deacetylase: PPE_03496, PPE_04647.
  Indole <=> L-Tryptophan. L-Serine + Indole <=> L-Tryptophan + H2O (R00674, EC 4.2.1.20). Catalysed by tryptophan synthase alpha chain: trpA; tryptophan synthase beta chain: PPE_02737.
  S-Adenosyl-L-methionine <=> S-Adenosylmethioninamine. S-Adenosyl-L-methionine + H+ <=> S-Adenosylmethioninamine + CO2 (R00178, EC 4.1.1.50). Catalysed by S-adenosylmethionine decarboxylase: PPE_01306, PPE_03683.
  2,3,4,5-Tetrahydrodipicolinate <=> N-Acetyl-L-2-amino-6-oxopimelate. 2,3,4,5-Tetrahydrodipicolinate + Acetyl-CoA + H2O <=> N-Acetyl-L-2-amino-6-oxopimelate + CoA (R04364, EC 2.3.1.89). Catalysed by tetrahydrodipicolinate N-acetyltransferase: PPE_03303.
  L-Arginine <=> Agmatine. L-Arginine <=> Agmatine + CO2 (R00566, EC 4.1.1.19). Catalysed by arginine decarboxylase: PPE_02970.
  Agmatine <=> N-Carbamoylputrescine. Agmatine + H2O <=> N-Carbamoylputrescine + Ammonia (R01416, EC 3.5.3.12). Catalysed by agmatine deiminase: PPE_02239.
  Agmatine <=> N1-[(S)-3-amino-3-carboxypropyl]agmatine. N1-[(S)-3-amino-3-carboxypropyl]agmatine + NADP+ + H2O <=> Agmatine + L-Aspartate 4-semialdehyde + NADPH + H+ (R13291, EC 1.5.1.55). Catalysed by carboxyaminopropylagmatine dehydrogenase: PPE_01639.
  N1-[(S)-3-amino-3-carboxypropyl]agmatine <=> N1-(3-Aminopropyl)agmatine. N1-[(S)-3-amino-3-carboxypropyl]agmatine <=> N1-(3-Aminopropyl)agmatine + CO2 (R13284, EC 4.1.1.127). Catalysed by carboxyaminopropylagmatine decarboxylase: PPE_01640.
  Prephenate <=> 3-(4-Hydroxyphenyl)pyruvate. Prephenate + NAD+ <=> 3-(4-Hydroxyphenyl)pyruvate + CO2 + NADH + H+ (R01728, EC 1.3.1.12). Catalysed by prephenate dehydrogenase: PPE_02734.
  Isocitrate <=> Oxalosuccinate. Isocitrate + NADP+ <=> Oxalosuccinate + NADPH + H+ (R01899, EC 1.1.1.42). Catalysed by isocitrate dehydrogenase: PPE_01587.
  Oxalosuccinate <=> 2-Oxoglutarate. Oxalosuccinate <=> 2-Oxoglutarate + CO2 (R00268, EC 1.1.1.42). Catalysed by isocitrate dehydrogenase: PPE_01587.
  (S)-Malate <=> Oxaloacetate. (S)-Malate + Quinone <=> Oxaloacetate + Hydroquinone (R00361, EC 1.1.5.4). Catalysed by malate dehydrogenase (quinone): PPE_04841.
  (S)-Malate <=> Fumarate. (S)-Malate <=> Fumarate + H2O (R01082, EC 4.2.1.2). Catalysed by fumarate hydratase, class II: fumC (PPE_02449).
  D-Glucose 1-phosphate <=> alpha-D-Glucose 6-phosphate (R00959, EC 5.4.2.2). Catalysed by phosphoglucomutase: PPE_04441.
  alpha-D-Glucose 6-phosphate <=> beta-D-Glucose 6-phosphate (R02739, EC 5.3.1.9). Catalysed by glucose-6-phosphate isomerase: pgi (PPE_01272).
  beta-D-Glucose 6-phosphate <=> D-Glucono-1,5-lactone 6-phosphate. beta-D-Glucose 6-phosphate + NADP+ <=> D-Glucono-1,5-lactone 6-phosphate + NADPH + H+ (R02736, EC 1.1.1.363, 1.1.1.49). Catalysed by glucose-6-phosphate 1-dehydrogenase: PPE_02028, PPE_03961.
  D-Glucono-1,5-lactone 6-phosphate <=> 6-Phospho-D-gluconate. D-Glucono-1,5-lactone 6-phosphate + H2O <=> 6-Phospho-D-gluconate (R02035, EC 3.1.1.31). Catalysed by 6-phosphogluconolactonase: PPE_00469, PPE_02033.
  6-Phospho-D-gluconate <=> D-Ribulose 5-phosphate. 6-Phospho-D-gluconate + NADP+ <=> D-Ribulose 5-phosphate + CO2 + NADPH + H+ (R01528, EC 1.1.1.44). Catalysed by 6-phosphogluconate dehydrogenase: PPE_02029, PPE_02966.
  6-Phospho-D-gluconate <=> D-Ribulose 5-phosphate. 6-Phospho-D-gluconate + NAD+ <=> D-Ribulose 5-phosphate + CO2 + NADH + H+ (R10221, EC 1.1.1.343). Catalysed by 6-phosphogluconate dehydrogenase: PPE_02029, PPE_02966.
  beta-D-Glucose 6-phosphate <=> D-Glucono-1,5-lactone 6-phosphate. beta-D-Glucose 6-phosphate + NAD+ <=> D-Glucono-1,5-lactone 6-phosphate + NADH + H+ (R10907, EC 1.1.1.363). Catalysed by glucose-6-phosphate 1-dehydrogenase: PPE_02028, PPE_03961.
  alpha-D-Glucose 6-phosphate <=> beta-D-Fructose 6-phosphate (R02740, EC 5.3.1.9). Catalysed by glucose-6-phosphate isomerase: pgi.
  alpha-D-Glucose 6-phosphate <=> D-Fructose 6-phosphate (R13199, EC 5.3.1.9). Catalysed by glucose-6-phosphate isomerase: pgi.
  D-Glucose 1-phosphate <=> D-Glucose 6-phosphate (R08639, EC 5.4.2.2). Catalysed by phosphoglucomutase: PPE_04441.
  D-Glucose 6-phosphate <=> D-Glucose. ATP + D-Glucose <=> ADP + D-Glucose 6-phosphate (R00299, EC 2.7.1.2). Catalysed by glucokinase: PPE_00185, PPE_00345.
  D-Gluconic acid <=> 6-Phospho-D-gluconate. ATP + D-Gluconic acid <=> ADP + 6-Phospho-D-gluconate (R01737, EC 2.7.1.12). Catalysed by gluconokinase: PPE_00456, PPE_04828.
  D-Glucose 6-phosphate <=> D-Fructose 6-phosphate (R00771, EC 5.3.1.9). Catalysed by glucose-6-phosphate isomerase: pgi.
  1D-myo-Inositol 3-phosphate <=> myo-Inositol. 1D-myo-Inositol 3-phosphate + H2O <=> myo-Inositol + Orthophosphate (R01187, EC 3.1.3.25). Catalysed by myo-inositol-1(or 4)-monophosphatase: PPE_00719.
  Starch <=> D-Glucose 1-phosphate. Starch + Orthophosphate <=> Amylose + D-Glucose 1-phosphate (R02111, EC 2.4.1.1). Catalysed by glycogen phosphorylase: PPE_02063; pullulanase: PPE_03536.
  Starch <=> Maltose + Dextrin. Starch <=> Dextrin + Maltose (R02112, EC 3.2.1.1, 3.2.1.133). Catalysed by alpha-amylase: PPE_02348, PPE_04663, PPE_04705; cyclomaltodextrinase / maltogenic alpha-amylase / neopullulanase: PPE_00446.
  Maltodextrin <=> Maltose. Maltodextrin + H2O <=> Maltose (R11262, EC 3.2.1.1, 3.2.1.133). Catalysed by alpha-amylase: PPE_02348, PPE_04663, PPE_04705; cyclomaltodextrinase / maltogenic alpha-amylase / neopullulanase: PPE_00446.
  L-Homoserine <=> O-Succinyl-L-homoserine. Succinyl-CoA + L-Homoserine <=> CoA + O-Succinyl-L-homoserine (R01777, EC 2.3.1.46). Catalysed by homoserine O-succinyltransferase/O-acetyltransferase: PPE_01406.
  O-Succinyl-L-homoserine <=> Succinate + L-Cystathionine. O-Succinyl-L-homoserine + L-Cysteine <=> L-Cystathionine + Succinate (R03260, EC 2.5.1.48). Catalysed by cystathionine gamma-synthase: PPE_01407.
  Succinate <=> Succinyl-CoA. ATP + Succinate + CoA <=> ADP + Orthophosphate + Succinyl-CoA (R00405, EC 6.2.1.5). Catalysed by succinyl-CoA synthetase alpha subunit: PPE_01874; succinyl-CoA synthetase beta subunit: sucC (PPE_01873).
  Succinate <=> Fumarate. Quinone + Succinate <=> Hydroquinone + Fumarate (R02164, EC 1.3.5.1). Catalysed by succinate dehydrogenase flavoprotein subunit: sdhA (PPE_03868); succinate dehydrogenase iron-sulfur subunit: PPE_03867; succinate dehydrogenase cytochrome b subunit: PPE_03869.
  L-Threonine <=> Glycine. L-Threonine <=> Glycine + Acetaldehyde (R00751, EC 4.1.2.48). Catalysed by threonine aldolase: PPE_04154.
  L-Threonine <=> 2-Oxobutanoate. L-Threonine <=> 2-Oxobutanoate + Ammonia (R00996, EC 4.3.1.19). Catalysed by threonine dehydratase: PPE_00793.
  Penicillin <=> Penicilloic acid. Penicillin + H2O <=> Penicilloic acid (R06363, EC 3.5.2.6). Catalysed by beta-lactamase class A: PPE_02407.
  Fe-coproporphyrin III <=> Coproporphyrin III. Fe-coproporphyrin III + 2 H+ <=> Coproporphyrin III + Fe2+ (R11329, EC 4.99.1.9). Catalysed by protoporphyrin/coproporphyrin ferrochelatase: PPE_01684.
  Aminofructose 6-phosphate <=> Iminoerythrose 4-phosphate. Aminofructose 6-phosphate + D-Ribose 5-phosphate <=> Iminoerythrose 4-phosphate + Sedoheptulose 7-phosphate (R06590, EC 2.2.1.1). Catalysed by transketolase: PPE_01269.
  AMP <=> ADP. ATP + AMP <=> 2 ADP (R00127, EC 2.7.4.3). Catalysed by adenylate kinase: PPE_04257.
  IMP <=> 1-(5'-Phosphoribosyl)-5-formamido-4-imidazolecarboxamide. IMP + H2O <=> 1-(5'-Phosphoribosyl)-5-formamido-4-imidazolecarboxamide (R01127, EC 3.5.4.10). Catalysed by phosphoribosylaminoimidazolecarboxamide formyltransferase / IMP cyclohydrolase: purH (PPE_00771).
  IMP <=> Xanthosine 5'-phosphate. IMP + NAD+ + H2O <=> Xanthosine 5'-phosphate + NADH + H+ (R01130, EC 1.1.1.205). Catalysed by IMP dehydrogenase: PPE_00088.
  Xanthosine 5'-phosphate <=> Xanthine. Xanthosine 5'-phosphate + Diphosphate <=> Xanthine + 5-Phospho-alpha-D-ribose 1-diphosphate (R02142, EC 2.4.2.22, 2.4.2.8). Catalysed by hypoxanthine phosphoribosyltransferase: PPE_00057; xanthine phosphoribosyltransferase: PPE_01733, PPE_04761.
  Xanthosine 5'-phosphate <=> Xanthosine. Xanthosine 5'-phosphate + H2O <=> Xanthosine + Orthophosphate (R02719, EC 3.1.3.5). Catalysed by 5'-nucleotidase: PPE_01549.
  Xanthosine <=> Xanthine. Xanthosine + Orthophosphate <=> Xanthine + alpha-D-Ribose 1-phosphate (R02297, EC 2.4.2.1). Catalysed by purine-nucleoside phosphorylase: PPE_02811; purine-nucleoside phosphorylase: deoD (PPE_04126); purine/pyrimidine-nucleoside phosphorylase: PPE_01270.
  L-Asparagine <=> L-Aspartate. L-Asparagine + H2O <=> L-Aspartate + Ammonia (R00485, EC 3.5.1.1). Catalysed by L-asparaginase: ansB (PPE_00754), PPE_04746.
  Sulfate <=> Adenylyl sulfate. ATP + Sulfate <=> Diphosphate + Adenylyl sulfate (R00529, EC 2.7.7.4). Catalysed by sulfate adenylyltransferase: sat (PPE_04243).
  L-Asparagine <=> L-Aspartate. ATP + L-Aspartate + L-Glutamine + H2O <=> AMP + Diphosphate + L-Asparagine + L-Glutamate (R00578, EC 6.3.5.4). Catalysed by asparagine synthase (glutamine-hydrolysing): PPE_01163, PPE_03742, PPE_04335.
  (S)-Lactate <=> Pyruvate. (S)-Lactate + NAD+ <=> Pyruvate + NADH + H+ (R00703, EC 1.1.1.27). Catalysed by L-lactate dehydrogenase: ldh (PPE_00452), PPE_02467.
  Ethanol <=> Acetaldehyde. Ethanol + NADP+ <=> Acetaldehyde + NADPH + H+ (R00746, EC 1.1.1.2). Catalysed by alcohol dehydrogenase (NADP+): PPE_00873.
  Ethanol <=> Acetaldehyde. Ethanol + NAD+ <=> Acetaldehyde + NADH + H+ (R00754, EC 1.1.1.1). Catalysed by S-(hydroxymethyl)glutathione dehydrogenase / alcohol dehydrogenase: PPE_02400; acetaldehyde dehydrogenase / alcohol dehydrogenase: PPE_02875; alcohol dehydrogenase, propanol-preferring: adhP (PPE_00278).
  5-Phosphoribosylamine <=> 5-Phospho-alpha-D-ribose 1-diphosphate. 5-Phosphoribosylamine + Diphosphate + L-Glutamate <=> L-Glutamine + 5-Phospho-alpha-D-ribose 1-diphosphate + H2O (R01072, EC 2.4.2.14). Catalysed by amidophosphoribosyltransferase: PPE_00767.
  L-Leucine <=> 4-Methyl-2-oxopentanoate. L-Leucine + 2-Oxoglutarate <=> 4-Methyl-2-oxopentanoate + L-Glutamate (R01090, EC 2.6.1.42). Catalysed by branched-chain amino acid aminotransferase: PPE_03649.
  Butanoyl-CoA <=> Crotonoyl-CoA. Butanoyl-CoA + NAD+ <=> Crotonoyl-CoA + NADH + H+ (R01171, EC 1.3.1.44). Catalysed by enoyl-[acyl-carrier protein] reductase / trans-2-enoyl-CoA reductase (NAD+): PPE_01659, PPE_03475.
  alpha-D-Glucose <=> beta-D-Glucose (R01602, EC 5.1.3.3). Catalysed by aldose 1-epimerase: PPE_02452, PPE_03932.
  beta-D-Glucose <=> beta-D-Glucose 6-phosphate. ATP + beta-D-Glucose <=> ADP + beta-D-Glucose 6-phosphate (R01600, EC 2.7.1.2). Catalysed by glucokinase: PPE_00185, PPE_00345.
  Apo-[acyl-carrier protein] <=> Acyl-carrier protein. CoA + Apo-[acyl-carrier protein] <=> Adenosine 3',5'-bisphosphate + Acyl-carrier protein (R01625, EC 2.7.8.7). Catalysed by holo-[acyl-carrier protein] synthase: PPE_00693.
  alpha-D-Glucose <=> alpha-D-Glucose 6-phosphate. ATP + alpha-D-Glucose <=> ADP + alpha-D-Glucose 6-phosphate (R01786, EC 2.7.1.2). Catalysed by glucokinase: PPE_00185, PPE_00345.
  N-Acetylornithine <=> N-Acetyl-L-glutamate 5-semialdehyde. N-Acetylornithine + 2-Oxoglutarate <=> N-Acetyl-L-glutamate 5-semialdehyde + L-Glutamate (R02283, EC 2.6.1.11). Catalysed by acetylornithine/N-succinyldiaminopimelate aminotransferase: argD (PPE_04380).
  Prunasin <=> Mandelonitrile. Prunasin + H2O <=> Mandelonitrile + D-Glucose (R02558, EC 3.2.1.21). Catalysed by beta-glucosidase: PPE_04570; beta-glucosidase: PPE_03696, PPE_04075.
  N6-Acetyl-LL-2,6-diaminoheptanedioate <=> LL-2,6-Diaminoheptanedioate. N6-Acetyl-LL-2,6-diaminoheptanedioate + H2O <=> Acetate + LL-2,6-Diaminoheptanedioate (R02733, EC 3.5.1.47). Catalysed by N-acetyldiaminopimelate deacetylase: PPE_03302.
  (R,R)-Butane-2,3-diol <=> (R)-Acetoin. (R,R)-Butane-2,3-diol + NAD+ <=> (R)-Acetoin + NADH + H+ (R02946, EC 1.1.1.4). Catalysed by (R,R)-butanediol dehydrogenase / meso-butanediol dehydrogenase / diacetyl reductase: PPE_03421.
  Prunasin <=> Amygdalin. Prunasin + D-Glucose <=> Amygdalin + H2O (R02985, EC 3.2.1.21). Catalysed by beta-glucosidase: PPE_04570; beta-glucosidase: PPE_03696, PPE_04075.
  Links (S)-2-Methylbutanoyl-CoA and CoA. (S)-2-Methylbutanoyl-CoA + Enzyme N6-(dihydrolipoyl)lysine <=> CoA + [Dihydrolipoyllysine-residue (2-methylpropanoyl)transferase] S-(2-methylbutanoyl)dihydrolipoyllysine (R03174, EC 2.3.1.168). Catalysed by 2-oxoisovalerate dehydrogenase E2 component (dihydrolipoyl transacylase): PPE_02820.
  5-Phosphoribosylamine <=> 5'-Phosphoribosylglycinamide. ATP + 5-Phosphoribosylamine + Glycine <=> ADP + Orthophosphate + 5'-Phosphoribosylglycinamide (R04144, EC 6.3.4.13). Catalysed by phosphoribosylamine---glycine ligase: PPE_00772.
  5'-Phosphoribosylglycinamide <=> 5'-Phosphoribosyl-N-formylglycinamide. 10-Formyltetrahydrofolate + 5'-Phosphoribosylglycinamide <=> Tetrahydrofolate + 5'-Phosphoribosyl-N-formylglycinamide (R04325, EC 2.1.2.2). Catalysed by phosphoribosylglycinamide formyltransferase 1: PPE_00770.
  5'-Phosphoribosyl-N-formylglycinamide <=> 2-(Formamido)-N1-(5'-phosphoribosyl)acetamidine. ATP + 5'-Phosphoribosyl-N-formylglycinamide + L-Glutamine + H2O <=> ADP + Orthophosphate + 2-(Formamido)-N1-(5'-phosphoribosyl)acetamidine + L-Glutamate (R04463, EC 6.3.5.3). Catalysed by phosphoribosylformylglycinamidine synthase subunit PurS: PPE_00764; phosphoribosylformylglycinamidine synthase subunit PurQ / glutaminase: PPE_00765; phosphoribosylformylglycinamidine synthase subunit PurL: PPE_00766.
  2-(Formamido)-N1-(5'-phosphoribosyl)acetamidine <=> Aminoimidazole ribotide. ATP + 2-(Formamido)-N1-(5'-phosphoribosyl)acetamidine <=> ADP + Orthophosphate + Aminoimidazole ribotide (R04208, EC 6.3.3.1). Catalysed by phosphoribosylformylglycinamidine cyclo-ligase: PPE_00769.
  Aminoimidazole ribotide <=> 5-Carboxyamino-1-(5-phospho-D-ribosyl)imidazole. ATP + Aminoimidazole ribotide + HCO3- <=> ADP + Orthophosphate + 5-Carboxyamino-1-(5-phospho-D-ribosyl)imidazole (R07404, EC 6.3.4.18). Catalysed by 5-(carboxyamino)imidazole ribonucleotide synthase: PPE_00760.
  5-Carboxyamino-1-(5-phospho-D-ribosyl)imidazole <=> 1-(5-Phospho-D-ribosyl)-5-amino-4-imidazolecarboxylate (R07405, EC 5.4.99.18). Catalysed by 5-(carboxyamino)imidazole ribonucleotide mutase: PPE_00759.
  1-(5-Phospho-D-ribosyl)-5-amino-4-imidazolecarboxylate <=> 1-(5'-Phosphoribosyl)-5-amino-4-(N-succinocarboxamide)-imidazole. ATP + 1-(5-Phospho-D-ribosyl)-5-amino-4-imidazolecarboxylate + L-Aspartate <=> ADP + Orthophosphate + 1-(5'-Phosphoribosyl)-5-amino-4-(N-succinocarboxamide)-imidazole (R04591, EC 6.3.2.6). Catalysed by phosphoribosylaminoimidazole-succinocarboxamide synthase: PPE_00763.
  1-(5'-Phosphoribosyl)-5-amino-4-(N-succinocarboxamide)-imidazole <=> 1-(5'-Phosphoribosyl)-5-amino-4-imidazolecarboxamide. 1-(5'-Phosphoribosyl)-5-amino-4-(N-succinocarboxamide)-imidazole <=> Fumarate + 1-(5'-Phosphoribosyl)-5-amino-4-imidazolecarboxamide (R04559, EC 4.3.2.2). Catalysed by adenylosuccinate lyase: PPE_00761.
  1-(5'-Phosphoribosyl)-5-amino-4-imidazolecarboxamide <=> 1-(5'-Phosphoribosyl)-5-formamido-4-imidazolecarboxamide. 10-Formyltetrahydrofolate + 1-(5'-Phosphoribosyl)-5-amino-4-imidazolecarboxamide <=> Tetrahydrofolate + 1-(5'-Phosphoribosyl)-5-formamido-4-imidazolecarboxamide (R04560, EC 2.1.2.3). Catalysed by phosphoribosylaminoimidazolecarboxamide formyltransferase / IMP cyclohydrolase: purH.
  5'-Phosphoribosylglycinamide <=> 5'-Phosphoribosyl-N-formylglycinamide. Formate + ATP + 5'-Phosphoribosylglycinamide <=> ADP + Orthophosphate + 5'-Phosphoribosyl-N-formylglycinamide (R06974, EC 6.3.1.21). Catalysed by phosphoribosylglycinamide formyltransferase 2: purT (PPE_02648).
  N6-Acetyl-LL-2,6-diaminoheptanedioate <=> N-Acetyl-L-2-amino-6-oxopimelate. N6-Acetyl-LL-2,6-diaminoheptanedioate + 2-Oxoglutarate <=> N-Acetyl-L-2-amino-6-oxopimelate + L-Glutamate (R04467, EC 2.6.1.-). Catalysed by aminotransferase: PPE_03297.
  2-Octaprenyl-6-methoxy-1,4-benzoquinone <=> 2-Octaprenyl-3-methyl-6-methoxy-1,4-benzoquinone. 2-Octaprenyl-6-methoxy-1,4-benzoquinone + S-Adenosyl-L-methionine <=> 2-Octaprenyl-3-methyl-6-methoxy-1,4-benzoquinone + S-Adenosyl-L-homocysteine (R04990). Catalysed by demethylmenaquinone methyltransferase / 2-methoxy-6-polyprenyl-1,4-benzoquinol methylase: PPE_02751.
  meso-2,3-Butanediol <=> (S)-Acetoin. meso-2,3-Butanediol + NAD+ <=> (S)-Acetoin + NADH + H+ (R10504, EC 1.1.1.-). Catalysed by (R,R)-butanediol dehydrogenase / meso-butanediol dehydrogenase / diacetyl reductase: PPE_03421.
  Links Sinigrin and Sinigrin-6-phosphate. Sinigrin + Protein N(pi)-phospho-L-histidine <=> Sinigrin-6-phosphate + Protein histidine (R13791, EC 2.7.1.-). Catalysed by beta-glucoside PTS system EIICBA component: PPE_01294, PPE_01624, PPE_03373, PPE_03718, PPE_03802, PPE_03952.
  UDP-glucose <=> D-Glucose 1-phosphate. UTP + D-Glucose 1-phosphate <=> Diphosphate + UDP-glucose (R00289, EC 2.7.7.9). Catalysed by UTP--glucose-1-phosphate uridylyltransferase: PPE_00325, PPE_01123, PPE_04339.
  D-Fructose <=> D-Fructose 6-phosphate. ATP + D-Fructose <=> ADP + D-Fructose 6-phosphate (R00760, EC 2.7.1.4). Catalysed by fructokinase: PPE_01402, PPE_01468.
  Sucrose <=> D-Fructose. Sucrose + H2O <=> D-Fructose + D-Glucose (R00801, EC 3.2.1.26). Catalysed by beta-fructofuranosidase: PPE_00283, PPE_04158.
  (S)-3-Methyl-2-oxopentanoic acid + Enzyme N6-(lipoyl)lysine <=> [Dihydrolipoyllysine-residue (2-methylpropanoyl)transferase] S-(2-methylbutanoyl)dihydrolipoyllysine + CO2 (R04225, EC 1.2.4.4). Catalysed by 2-oxoisovalerate dehydrogenase E1 component subunit alpha: PPE_02822; 2-oxoisovalerate dehydrogenase E1 component subunit beta: PPE_02821.
  Enzyme N6-(dihydrolipoyl)lysine + NAD+ <=> Enzyme N6-(lipoyl)lysine + NADH + H+ (R07618, EC 1.8.1.4). Catalysed by dihydrolipoyl dehydrogenase: PPE_01610, PPE_02529, PPE_02823.
  Sinigrin-6-phosphate + H2O <=> Allyl isothiocyanate + Sulfate + D-Glucose 6-phosphate (R13792, EC 3.2.1.86). Catalysed by 6-phospho-beta-glucosidase: PPE_01625, PPE_02237, PPE_03372, PPE_03813, PPE_03955, PPE_04733.

Other genes on the map
  PPE_04584: nitric oxide synthase oxygenase [K00491; EC 1.14.14.47]
  PPE_01846: phosphate acyltransferase [K03621; EC 2.3.1.274]
  PPE_02240: N-carbamoylputrescine amidase [K12251; EC 3.5.1.53]

This pathway is Biosynthesis of secondary metabolites - Paenibacillus polymyxa E681.
KEGG pathway ppy01110

Modules complete in this genome
  Valine/isoleucine biosynthesis, pyruvate => valine / 2-oxobutanoate => isoleucine (M00019)
  Cysteine biosynthesis, serine => cysteine (M00021)
  Shikimate pathway, phosphoenolpyruvate + erythrose-4P => chorismate (M00022)
  Riboflavin biosynthesis, plants and bacteria, GTP => riboflavin/FMN/FAD (M00125)
  C10-C20 isoprenoid biosynthesis, bacteria (M00364)
  Histidine biosynthesis, PRPP => histidine (M00026)
  Pantothenate biosynthesis, valine/L-aspartate => pantothenate (M00119)
  Threonine biosynthesis, aspartate => homoserine => threonine (M00018)
  Heme biosynthesis, plants and bacteria, glutamate => heme (M00121)
  C5 isoprenoid biosynthesis, non-mevalonate pathway (M00096)
  Leucine biosynthesis, 2-oxoisovalerate => 2-oxoisocaproate (M00432)
  dTDP-L-Rha biosynthesis, Glc-1P => dTDP-L-Rha (M00793)

Related pathways
  Glycolysis / Gluconeogenesis; Citrate cycle (TCA cycle); Pentose phosphate pathway; Ascorbate and aldarate metabolism; Ubiquinone and other terpenoid-quinone biosynthesis; Arginine biosynthesis; Purine metabolism; Alanine, aspartate and glutamate metabolism; Glycine, serine and threonine metabolism; Monobactam biosynthesis; Cysteine and methionine metabolism; Valine, leucine and isoleucine degradation; Valine, leucine and isoleucine biosynthesis; Lysine biosynthesis; Penicillin and cephalosporin biosynthesis; Carbapenem biosynthesis; Histidine metabolism; Tryptophan metabolism; Phenylalanine, tyrosine and tryptophan biosynthesis; Novobiocin biosynthesis; Phosphonate and phosphinate metabolism; Cyanoamino acid metabolism; Starch and sucrose metabolism; Streptomycin biosynthesis; Polyketide sugar unit biosynthesis; Acarbose and validamycin biosynthesis; Glycerophospholipid metabolism; Glyoxylate and dicarboxylate metabolism; Butanoate metabolism; Riboflavin metabolism; Pantothenate and CoA biosynthesis; Porphyrin metabolism; Terpenoid backbone biosynthesis; Biosynthesis of various antibiotics; Biosynthesis of various plant secondary metabolites
